A KEGG organism pathway
Organism: Staphylococcus epidermidis ATCC 12228 (Prokaryotes > Bacteria > Bacilli > Staphylococcus)
Projected from a reference pathway through KEGG orthologs, so not all of it need apply to this organism.

Reaction sequence 1
1) L-Ornithine <=> L-Glutamate 5-semialdehyde. L-Ornithine + 2-Oxoglutarate <=> L-Glutamate 5-semialdehyde + L-Glutamate (R00667, EC 2.6.1.13). Catalysed by ornithine--oxo-acid transaminase: SE_0653.
2) L-Glutamate 5-semialdehyde <=> (S)-1-Pyrroline-5-carboxylate. L-Glutamate 5-semialdehyde <=> (S)-1-Pyrroline-5-carboxylate + H2O (R03314). Non-enzymatic.
3) (S)-1-Pyrroline-5-carboxylate <=> L-Proline. L-Proline + NAD+ <=> (S)-1-Pyrroline-5-carboxylate + NADH + H+ (R01248, EC 1.5.1.2). Catalysed by pyrroline-5-carboxylate reductase: SE_1186. Alternatively: L-Proline + NADP+ <=> (S)-1-Pyrroline-5-carboxylate + NADPH + H+ (R01251, EC 1.5.1.2). Catalysed by pyrroline-5-carboxylate reductase: SE_1186.
4) L-Proline => (S)-1-Pyrroline-5-carboxylate. L-Proline + Quinone <=> (S)-1-Pyrroline-5-carboxylate + Hydroquinone (R01253, EC 1.5.5.2). Catalysed by proline dehydrogenase: SE_1437.

Further reactions
* N4-Acetylaminobutanal => 4-Acetamidobutanoate. N4-Acetylaminobutanal + NAD+ + H2O <=> 4-Acetamidobutanoate + NADH + H+ (R05050, EC 1.2.1.3). Catalysed by aldehyde dehydrogenase (NAD+): SE_1720, SE_2071.
* L-Glutamate 5-semialdehyde => L-Glutamate. L-Glutamate 5-semialdehyde + NADP+ + H2O <=> L-Glutamate + NADPH + H+ (R13148, EC 1.2.1.88). Catalysed by 1-pyrroline-5-carboxylate dehydrogenase: SE_2116.
* N(omega)-Hydroxyarginine => Nitric oxide. 2 N(omega)-Hydroxyarginine + Reduced flavodoxin + 2 Oxygen <=> 2 L-Citrulline + 2 Nitric oxide + Oxidized flavodoxin + 2 H2O (R11713, EC 1.14.14.47). Catalysed by nitric-oxide synthase, bacterial: SE_1598.
* L-Arginine => N(omega)-Hydroxyarginine. 2 L-Arginine + 2 Reduced flavodoxin + 2 Oxygen <=> 2 N(omega)-Hydroxyarginine + 2 Oxidized flavodoxin + 2 H2O (R11712, EC 1.14.14.47). Catalysed by nitric-oxide synthase, bacterial: SE_1598.
* 4-Aminobutyraldehyde => 4-Aminobutanoate. 4-Aminobutyraldehyde + NADP+ + H2O <=> 4-Aminobutanoate + NADPH + H+ (R01986, EC 1.2.1.3). Catalysed by aldehyde dehydrogenase (NAD+): SE_1720, SE_2071.
* 4-Aminobutyraldehyde => 4-Aminobutanoate. 4-Aminobutyraldehyde + NAD+ + H2O <=> 4-Aminobutanoate + NADH + H+ (R02549, EC 1.2.1.3). Catalysed by aldehyde dehydrogenase (NAD+): SE_1720, SE_2071.
* Putrescine => N-Acetylputrescine. Acetyl-CoA + Putrescine <=> CoA + N-Acetylputrescine (R01154, EC 2.3.1.57). Catalysed by diamine N-acetyltransferase: SE_2303, SE_0026, SE_0046.
* L-Glutamate 5-semialdehyde => L-Glutamate. L-Glutamate 5-semialdehyde + NAD+ + H2O <=> L-Glutamate + NADH + H+ (R00245, EC 1.2.1.88). Catalysed by 1-pyrroline-5-carboxylate dehydrogenase: SE_2116.
* (S)-1-Pyrroline-5-carboxylate => L-Glutamate. (S)-1-Pyrroline-5-carboxylate + NAD+ + 2 H2O <=> L-Glutamate + NADH + H+ (R00707, EC 1.2.1.88). Catalysed by 1-pyrroline-5-carboxylate dehydrogenase: SE_2116.
* L-1-Pyrroline-3-hydroxy-5-carboxylate => Hydroxyproline. Hydroxyproline + NAD+ <=> L-1-Pyrroline-3-hydroxy-5-carboxylate + NADH + H+ (R03291, EC 1.5.1.2). Catalysed by pyrroline-5-carboxylate reductase: SE_1186.
* L-1-Pyrroline-3-hydroxy-5-carboxylate => Hydroxyproline. Hydroxyproline + NADP+ <=> L-1-Pyrroline-3-hydroxy-5-carboxylate + NADPH + H+ (R03293, EC 1.5.1.2). Catalysed by pyrroline-5-carboxylate reductase: SE_1186.
* L-4-Hydroxyglutamate semialdehyde => L-erythro-4-Hydroxyglutamate. L-erythro-4-Hydroxyglutamate + NADH + H+ <=> L-4-Hydroxyglutamate semialdehyde + NAD+ + H2O (R05051, EC 1.2.1.88). Catalysed by 1-pyrroline-5-carboxylate dehydrogenase: SE_2116.
* L-erythro-4-Hydroxyglutamate => (4R)-4-Hydroxy-2-oxoglutarate. D-Aspartate + (4R)-4-Hydroxy-2-oxoglutarate <=> Oxaloacetate + L-erythro-4-Hydroxyglutamate (R05053, EC 2.6.1.21). Catalysed by D-alanine transaminase: SE_1423.
* L-1-Pyrroline-3-hydroxy-5-carboxylate => L-erythro-4-Hydroxyglutamate. L-1-Pyrroline-3-hydroxy-5-carboxylate + NAD+ + 2 H2O <=> L-erythro-4-Hydroxyglutamate + NADH + H+ (R04444, EC 1.2.1.88). Catalysed by 1-pyrroline-5-carboxylate dehydrogenase: SE_2116.
* L-1-Pyrroline-3-hydroxy-5-carboxylate => L-erythro-4-Hydroxyglutamate. L-1-Pyrroline-3-hydroxy-5-carboxylate + NADP+ + 2 H2O <=> L-erythro-4-Hydroxyglutamate + NADPH + H+ (R04445, EC 1.2.1.88). Catalysed by 1-pyrroline-5-carboxylate dehydrogenase: SE_2116.

The pathway described above: Arginine and proline metabolism - Staphylococcus epidermidis ATCC 12228
KEGG pathway sep00330
Class: Metabolism > Amino acid metabolism

Modules complete in this genome
* Proline degradation, proline => glutamate (M00970)
* Proline metabolism (M00972)
